AGORA2 Staphylococcus aureus M1320: Fatty acid oxidation
Organism: Staphylococcus aureus M1320
9 reactions and 8 genes.

1. acetyl-CoA C-acyltransferase (butanoyl-CoA) (r), EC 2.3.1.16
   Acetyl-CoA + Butanoyl-CoA <=> 3-Oxohexanoyl-CoA + CoA  (cytosol)
   Genes: (U7Q_RS04575 or U7Q_RS16935 or U7Q_RS16335) or (U7Q_RS04575 or U7Q_RS16935)
   MetaNetX MNXR343

2. acetyl-CoA C-acyltransferase (hexanoyl-CoA) (r), EC 2.3.1.16
   Acetyl-CoA + Hexanoyl-CoA (n-C6:0CoA) <=> 3-Oxooctanoyl-CoA + CoA  (cytosol)
   Genes: U7Q_RS04575 or U7Q_RS16335 or U7Q_RS16935
   MetaNetX MNXR344

3. acetyl-CoA C-acyltransferase (octanoyl-CoA) (r), EC 2.3.1.16
   Acetyl-CoA + Octanoyl-CoA (n-C8:0CoA) <=> 3-Oxodecanoyl-CoA + CoA  (cytosol)
   Genes: U7Q_RS04575 or U7Q_RS16335 or U7Q_RS16935
   MetaNetX MNXR345

4. acetyl-CoA C-acyltransferase (decanoyl-CoA) (r), EC 2.3.1.16
   Acetyl-CoA + Decanoyl-CoA (n-C10:0CoA) <=> 3-Oxododecanoyl-CoA + CoA  (cytosol)
   Genes: U7Q_RS16935 or U7Q_RS16335 or U7Q_RS04575
   MetaNetX MNXR346

5. acetyl-CoA C-acyltransferase (dodecanoyl-CoA) (r), EC 2.3.1.16
   Acetyl-CoA + Dodecanoyl-CoA (n-C12:0CoA) <=> 3-Oxotetradecanoyl-CoA + CoA  (cytosol)
   Genes: U7Q_RS04575 or U7Q_RS16935 or U7Q_RS16335
   MetaNetX MNXR347

6. acetyl-CoA C-acyltransferase (tetradecanoyl-CoA) (r), EC 2.3.1.16
   Acetyl-CoA + Tetradecanoyl-CoA (n-C14:0CoA) <=> 3-oxopalmitoyl-CoA(4-) + CoA  (cytosol)
   Genes: U7Q_RS04575 or U7Q_RS16335 or U7Q_RS16935
   MetaNetX MNXR348

7. Acetyl Coenzyme A Carboxylase, EC 6.4.1.2
   Acetyl-CoA + ATP + Bicarbonate => ADP + H+ + Malonyl-CoA + phosphate  (cytosol)
   Genes: U7Q_RS09540 or U7Q_RS09545
   Rhea 11311; KEGG R00742; MetaNetX MNXR95219

8. Malonyl Coenzyme A-Acp Transacylase, EC 2.3.1.85
   acyl carrier protein + Malonyl-CoA <=> CoA + Malonyl-[acyl-carrier protein]  (cytosol)
   Genes: U7Q_RS07690
   MetaNetX MNXR35619

9. Acetyl Coenzyme A Acp Transacylase, EC 2.3.1.38
   acyl carrier protein + Acetyl-CoA <=> Acetyl-ACP + CoA  (cytosol)
   Genes: U7Q_RS06480 and U7Q_RS06475
   MetaNetX MNXR35617